KBase model GCF_001046955.1: Glycerophospholipid metabolism
Organism: Marinovum algicola DG 898
97 reactions and 15 genes.
The model file names no subsystems; reactions are grouped by the subsystem or pathway that their identifiers have in BiGG, VMH, KEGG or MetaCyc, so a group may be only a fragment of its pathway.

1. Lysophospholipase L1 (2-acylglycerophosphoethanolamine, n-C16:1) (periplasm), EC 3.1.1.5
   H2O + 1-Acyl-sn-glycero-3-phosphoethanolamine hexadec-9-enoyl <-> H+ + Glycerophosphoethanolamine + hexadecenoate  (cytosol)
   Genes: MALG_RS05425

2. Lysophospholipase L2 (2-acylglycerophosphoethanolamine, n-C12:0), EC 3.1.1.5
   H2O + 2-Acyl-sn-glycero-3-phosphoethanolamine dodecanoyl <-> H+ + Glycerophosphoethanolamine + ddca  (cytosol)
   Genes: MALG_RS05425

3. Lysophospholipase L1 (2-acylglycerophosphoethanolamine, n-C18:1) (periplasm), EC 3.1.1.5
   H2O + L-2-Lysophosphatidylethanolamine <-> H+ + Glycerophosphoethanolamine + octadecenoate  (cytosol)
   Genes: MALG_RS05425

4. Lysophospholipase L2 (2-acylglycerophosphoethanolamine, n-C16:0), EC 3.1.1.5
   H2O + 2-Acyl-sn-glycero-3-phosphoethanolamine (n-C16:0) <-> H+ + Palmitate + Glycerophosphoethanolamine  (cytosol)
   Genes: MALG_RS05425

5. Lysophospholipase L1 (2-acylglycerophosphotidate, n-C16:0) (periplasm), EC 3.1.1.5
   H2O + 1-hexadecanoyl-sn-glycerol 3-phosphate <-> 2 H+ + Glycerol-3-phosphate + Palmitate  (cytosol)
   Genes: MALG_RS05425

6. Lysophospholipase L2 (2-acylglycerophosphotidate, n-C12:0), EC 3.1.1.5
   H2O + 2-dodecanoyl-sn-glycerol 3-phosphate <-> 2 H+ + Glycerol-3-phosphate + ddca  (cytosol)
   Genes: MALG_RS05425

7. Lysophospholipase L1 (2-acylglycerophosphotidate, n-C12:0) (periplasm), EC 3.1.1.5
   H2O + 1-dodecanoyl-sn-glycerol 3-phosphate <-> H+ + Glycerol-3-phosphate + ddca  (cytosol)
   Genes: MALG_RS05425

8. Lysophospholipase L2 (2-acylglycerophosphotidate, n-C18:1), EC 3.1.1.5
   H2O + 2-octadec-11-enoyl-sn-glycerol 3-phosphate <-> 2 H+ + Glycerol-3-phosphate + octadecenoate  (cytosol)
   Genes: MALG_RS05425

9. Lysophospholipase L1 (2-acylglycerophosphotidate, n-C18:1) (periplasm), EC 3.1.1.5
   H2O + 1-octadec-11-enoyl-sn-glycerol 3-phosphate <-> 2 H+ + Glycerol-3-phosphate + octadecenoate  (cytosol)
   Genes: MALG_RS05425

10. sn-Glycerol-3-phosphate:NADP+ 2-oxidoreductase, EC 1.1.1.94
   NADP + Glycerol-3-phosphate <-> NADPH + H+ + Glycerone-phosphate  (cytosol)
   Genes: MALG_RS17155
   KEGG R00844

11. sn-Glycerol-3-phosphate:NAD+ 2-oxidoreductase, EC 1.1.1.8, 1.1.1.94
   NAD + Glycerol-3-phosphate <-> NADH + H+ + Glycerone-phosphate  (cytosol)
   Genes: MALG_RS17155
   KEGG R00842

12. sn-Glycerol-3-phosphate:(acceptor) 2-oxidoreductase, EC 1.1.5.3, 1.1.99.5
   FAD + H+ + Glycerol-3-phosphate <-> Glycerone-phosphate + FADH2  (cytosol)
   Genes: MALG_RS00780
   KEGG R00848

13. glycerol-3-phosphate acyltransferase (C18:0), EC 2.3.1.15
   H+ + Glycerol-3-phosphate + Octadecanoyl-ACP -> ACP + 1-octadecanoyl-sn-glycerol 3-phosphate  (cytosol)
   Genes: MALG_RS09210 and MALG_RS02470

14. Lysophospholipase L1 (2-acylglycerophosphotidate, n-C18:0) (periplasm), EC 3.1.1.5
   H2O + 1-octadecanoyl-sn-glycerol 3-phosphate <-> H+ + Glycerol-3-phosphate + ocdca  (cytosol)
   Genes: MALG_RS05425

15. Phosphatidylglycerol synthase (n-C16:0), EC 2.7.8.5
   Glycerol-3-phosphate + CDP-1,2-dihexadecanoylglycerol <-> CMP + Phosphatidylglycerophosphate dihexadecanoyl  (cytosol)
   Genes: MALG_RS15710

16. phosphatidylglycerol phosphate phosphatase (n-C16:0), EC 3.1.3.27
   H2O + Phosphatidylglycerophosphate dihexadecanoyl -> Phosphate + H+ + Phosphatidylglycerol dihexadecanoyl  (cytosol)
   Genes: MALG_RS07070

17. Phosphatidylglycerol synthase (n-C18:1), EC 2.7.8.5
   Glycerol-3-phosphate + CDP-1,2-dioctadec-11-enoylglycerol <-> CMP + Phosphatidylglycerophosphate dioctadec-11-enoyl  (cytosol)
   Genes: MALG_RS15710

18. phosphatidylglycerol phosphate phosphatase (n-C18:1), EC 3.1.3.27
   H2O + Phosphatidylglycerophosphate dioctadec-11-enoyl -> Phosphate + H+ + Phosphatidylglycerol dioctadec-11-enoyl  (cytosol)
   Genes: MALG_RS07070

19. Lysophospholipase L2 (2-acylglycerophosphotidate, n-C18:0), EC 3.1.1.5
   H2O + 2-octadecanoyl-sn-glycerol 3-phosphate <-> 2 H+ + Glycerol-3-phosphate + ocdca  (cytosol)
   Genes: MALG_RS05425

20. Lysophospholipase L2 (2-acylglycerophosphotidate, n-C16:1), EC 3.1.1.5
   H2O + 2-hexadec-9-enoyl-sn-glycerol 3-phosphate <-> 2 H+ + Glycerol-3-phosphate + hexadecenoate  (cytosol)
   Genes: MALG_RS05425

21. glycerol-3-phosphate acyltransferase (C12:0), EC 2.3.1.15
   Glycerol-3-phosphate + Dodecanoyl-ACP -> ACP + 1-dodecanoyl-sn-glycerol 3-phosphate  (cytosol)
   Genes: MALG_RS09210 and MALG_RS02470

22. 1-tetradecanoyl-sn-glycerol 3-phosphate O-acyltransferase (n-C12:0), EC 2.3.1.51
   H+ + Dodecanoyl-ACP + 1-dodecanoyl-sn-glycerol 3-phosphate -> ACP + 1,2-didodecanoyl-sn-glycerol 3-phosphate  (cytosol)
   Genes: MALG_RS07785

23. CDP-diacylglycerol synthetase (n-C12:0), EC 2.7.7.41
   CTP + 1,2-didodecanoyl-sn-glycerol 3-phosphate <-> PPi + H+ + CDP-1,2-didodecanoylglycerol  (cytosol)
   Genes: MALG_RS08570

24. Phosphatidylserine syntase (n-C12:0), EC 2.7.8.8
   L-Serine + CDP-1,2-didodecanoylglycerol -> CMP + 2 H+ + phosphatidylserine didodecanoyl  (cytosol)
   Genes: MALG_RS19285

25. Phosphatidylserine decarboxylase (n-C12:0), EC 4.1.1.65
   2 H+ + phosphatidylserine didodecanoyl <-> CO2 + phosphatidylethanolamine didodecanoyl  (cytosol)
   Genes: MALG_RS19290

26. Phosphatidylglycerol synthase (n-C12:0), EC 2.7.8.5
   Glycerol-3-phosphate + CDP-1,2-didodecanoylglycerol <-> CMP + Phosphatidylglycerophosphate didodecanoyl  (cytosol)
   Genes: MALG_RS15710

27. phosphatidylglycerol phosphate phosphatase (n-C14:0), EC 3.1.3.27
   H2O + Phosphatidylglycerophosphate didodecanoyl -> Phosphate + H+ + Phosphatidylglycerol didodecanoyl  (cytosol)
   Genes: MALG_RS07070

28. Phosphatidylglycerol synthase (n-C18:0), EC 2.7.8.5
   Glycerol-3-phosphate + CDP-1,2-dioctadecanoylglycerol <-> CMP + Phosphatidylglycerophosphate dioctadecanoyl  (cytosol)
   Genes: MALG_RS15710

29. phosphatidylglycerol phosphate phosphatase (n-C18:0), EC 3.1.3.27
   H2O + Phosphatidylglycerophosphate dioctadecanoyl -> Phosphate + H+ + Phosphatidylglycerol dioctadecanoyl  (cytosol)
   Genes: MALG_RS07070

30. Lysophospholipase L2 (2-acylglycerophosphotidate, n-C16:0), EC 3.1.1.5
   H2O + 2-hexadecanoyl-sn-glycerol 3-phosphate <-> 2 H+ + Glycerol-3-phosphate + Palmitate  (cytosol)
   Genes: MALG_RS05425

31. glycerol-3-phosphate acyltransferase (C14:0), EC 2.3.1.15
   Glycerol-3-phosphate + Myristoyl-ACP -> ACP + 1-tetradecanoyl-sn-glycerol 3-phosphate  (cytosol)
   Genes: MALG_RS09210 and MALG_RS02470

32. 1-tetradecanoyl-sn-glycerol 3-phosphate O-acyltransferase (n-C14:0), EC 2.3.1.51
   H+ + Myristoyl-ACP + 1-tetradecanoyl-sn-glycerol 3-phosphate -> ACP + 1,2-ditetradecanoyl-sn-glycerol 3-phosphate  (cytosol)
   Genes: MALG_RS07785

33. CDP-diacylglycerol synthetase (n-C14:0), EC 2.7.7.41
   CTP + 1,2-ditetradecanoyl-sn-glycerol 3-phosphate <-> PPi + H+ + CDP-1,2-ditetradecanoylglycerol  (cytosol)
   Genes: MALG_RS08570

34. Phosphatidylserine syntase (n-C14:0), EC 2.7.8.8
   L-Serine + CDP-1,2-ditetradecanoylglycerol -> CMP + 2 H+ + phosphatidylserine ditetradecanoyl  (cytosol)
   Genes: MALG_RS19285

35. Phosphatidylserine decarboxylase (n-C14:0), EC 4.1.1.65
   2 H+ + phosphatidylserine ditetradecanoyl <-> CO2 + phosphatidylethanolamine ditetradecanoyl  (cytosol)
   Genes: MALG_RS19290

36. Phosphatidylglycerol synthase (n-C14:0), EC 2.7.8.5
   Glycerol-3-phosphate + CDP-1,2-ditetradecanoylglycerol <-> CMP + Phosphatidylglycerophosphate ditetradecanoyl  (cytosol)
   Genes: MALG_RS15710

37. phosphatidylglycerol phosphate phosphatase (n-C14:0), EC 3.1.3.27
   H2O + Phosphatidylglycerophosphate ditetradecanoyl -> Phosphate + H+ + Phosphatidylglycerol ditetradecanoyl  (cytosol)
   Genes: MALG_RS07070

38. Lysophospholipase L1 (2-acylglycerophosphotidate, n-C14:0) (periplasm), EC 3.1.1.5
   H2O + 1-tetradecanoyl-sn-glycerol 3-phosphate <-> H+ + Glycerol-3-phosphate + Myristic acid  (cytosol)
   Genes: MALG_RS05425

39. glycerol-3-phosphate acyltransferase (C18:1), EC 2.3.1.15
   2 H+ + Glycerol-3-phosphate + Octadecenoyl-ACP -> ACP + 1-octadec-11-enoyl-sn-glycerol 3-phosphate  (cytosol)
   Genes: MALG_RS09210 and MALG_RS02470

40. 1-octadec-7-enoyl-sn-glycerol 3-phosphate O-acyltransferase (n-C18:1), EC 2.3.1.51
   H+ + Octadecenoyl-ACP + 1-octadec-11-enoyl-sn-glycerol 3-phosphate -> ACP + 1,2-dioctadec-11-enoyl-sn-glycerol 3-phosphate  (cytosol)
   Genes: MALG_RS07785

41. CDP-diacylglycerol synthetase (n-C18:1), EC 2.7.7.41
   CTP + 1,2-dioctadec-11-enoyl-sn-glycerol 3-phosphate <-> PPi + H+ + CDP-1,2-dioctadec-11-enoylglycerol  (cytosol)
   Genes: MALG_RS08570

42. Phosphatidylserine syntase (n-C18:1), EC 2.7.8.8
   L-Serine + CDP-1,2-dioctadec-11-enoylglycerol -> CMP + 2 H+ + phosphatidylserine dioctadec-11-enoyl  (cytosol)
   Genes: MALG_RS19285

43. Phosphatidylserine decarboxylase (n-C18:1), EC 4.1.1.65
   2 H+ + phosphatidylserine dioctadec-11-enoyl <-> CO2 + phosphatidylethanolamine dioctadec-11-enoyl  (cytosol)
   Genes: MALG_RS19290

44. Phosphatidylglycerol synthase (n-C14:1), EC 2.7.8.5
   Glycerol-3-phosphate + CDP-1,2-ditetradec-7-enoylglycerol <-> CMP + Phosphatidylglycerophosphate ditetradec-7-enoyl  (cytosol)
   Genes: MALG_RS15710

45. phosphatidylglycerol phosphate phosphatase (n-C14:1), EC 3.1.3.27
   H2O + Phosphatidylglycerophosphate ditetradec-7-enoyl -> Phosphate + H+ + Phosphatidylglycerol ditetradec-7-enoyl  (cytosol)
   Genes: MALG_RS07070

46. Lysophospholipase L2 (2-acylglycerophosphotidate, n-C14:0), EC 3.1.1.5
   H2O + 2-tetradecanoyl-sn-glycerol 3-phosphate <-> 2 H+ + Glycerol-3-phosphate + Myristic acid  (cytosol)
   Genes: MALG_RS05425

47. glycerol-3-phosphate acyltransferase (C14:1), EC 2.3.1.15
   2 H+ + Glycerol-3-phosphate + Tetradecenoyl-ACP -> ACP + 1-tetradec-7-enoyl-sn-glycerol 3-phosphate  (cytosol)
   Genes: MALG_RS09210 and MALG_RS02470

48. Lysophospholipase L1 (2-acylglycerophosphotidate, n-C14:1) (periplasm), EC 3.1.1.5
   H2O + 1-tetradec-7-enoyl-sn-glycerol 3-phosphate -> 2 H+ + Glycerol-3-phosphate + tetradecenoate  (cytosol)
   Genes: MALG_RS05425

49. glycerol-3-phosphate acyltransferase (C16:1), EC 2.3.1.15
   2 H+ + Glycerol-3-phosphate + Hexadecenoyl-ACP -> ACP + 1-hexadec-9-enoyl-sn-glycerol 3-phosphate  (cytosol)
   Genes: MALG_RS09210 and MALG_RS02470

50. 1-hexadec-7-enoyl-sn-glycerol 3-phosphate O-acyltransferase (n-C16:1), EC 2.3.1.51
   H+ + Hexadecenoyl-ACP + 1-hexadec-9-enoyl-sn-glycerol 3-phosphate -> ACP + 1,2-dihexadec-9-enoyl-sn-glycerol 3-phosphate  (cytosol)
   Genes: MALG_RS07785

51. CDP-diacylglycerol synthetase (n-C16:1), EC 2.7.7.41
   CTP + 1,2-dihexadec-9-enoyl-sn-glycerol 3-phosphate <-> PPi + H+ + CDP-1,2-dihexadec-9-enoylglycerol  (cytosol)
   Genes: MALG_RS08570

52. Phosphatidylserine syntase (n-C16:1), EC 2.7.8.8
   L-Serine + CDP-1,2-dihexadec-9-enoylglycerol -> CMP + 2 H+ + phosphatidylserine dihexadec-9-enoyl  (cytosol)
   Genes: MALG_RS19285

53. Phosphatidylserine decarboxylase (n-C16:1), EC 4.1.1.65
   2 H+ + phosphatidylserine dihexadec-9-enoyl <-> CO2 + phosphatidylethanolamine dihexadec-9enoyl  (cytosol)
   Genes: MALG_RS19290

54. Phosphatidylglycerol synthase (n-C16:1), EC 2.7.8.5
   Glycerol-3-phosphate + CDP-1,2-dihexadec-9-enoylglycerol <-> CMP + Phosphatidylglycerophosphate dihexadec-9-enoyl  (cytosol)
   Genes: MALG_RS15710

55. phosphatidylglycerol phosphate phosphatase (n-C16:1), EC 3.1.3.27
   H2O + Phosphatidylglycerophosphate dihexadec-9-enoyl -> Phosphate + H+ + Phosphatidylglycerol dihexadec-9-enoyl  (cytosol)
   Genes: MALG_RS07070

56. Lysophospholipase L1 (2-acylglycerophosphotidate, n-C16:1) (periplasm), EC 3.1.1.5
   H2O + 1-hexadec-9-enoyl-sn-glycerol 3-phosphate <-> 2 H+ + Glycerol-3-phosphate + hexadecenoate  (cytosol)
   Genes: MALG_RS05425

57. glycerol-3-phosphate acyltransferase (C16:0), EC 2.3.1.15
   2 H+ + Glycerol-3-phosphate + Palmitoyl-ACP -> ACP + 1-hexadecanoyl-sn-glycerol 3-phosphate  (cytosol)
   Genes: MALG_RS09210 and MALG_RS02470

58. 1-hexadecanoyl-sn-glycerol 3-phosphate O-acyltransferase (n-C16:0), EC 2.3.1.51
   H+ + Palmitoyl-ACP + 1-hexadecanoyl-sn-glycerol 3-phosphate -> ACP + 1,2-dihexadecanoyl-sn-glycerol 3-phosphate  (cytosol)
   Genes: MALG_RS07785

59. CDP-diacylglycerol synthetase (n-C16:0), EC 2.7.7.41
   CTP + 1,2-dihexadecanoyl-sn-glycerol 3-phosphate <-> PPi + H+ + CDP-1,2-dihexadecanoylglycerol  (cytosol)
   Genes: MALG_RS08570

60. Phosphatidylserine syntase (n-C16:0), EC 2.7.8.8
   L-Serine + CDP-1,2-dihexadecanoylglycerol -> CMP + 2 H+ + phosphatidylserine dihexadecanoyl  (cytosol)
   Genes: MALG_RS19285

61. Phosphatidylserine decarboxylase (n-C16:0), EC 4.1.1.65
   2 H+ + phosphatidylserine dihexadecanoyl <-> CO2 + phosphatidylethanolamine dihexadecanoyl  (cytosol)
   Genes: MALG_RS19290

62. Lysophospholipase L1 (2-acylglycerophosphoglycerol, n-C16:1) (periplasm), EC 3.1.1.5
   H2O + 1-Acyl-sn-glycero-3-phosphoglycerol hexadec-9-enoyl <-> H+ + Glycerophosphoglycerol + hexadecenoate  (cytosol)
   Genes: MALG_RS05425

63. Glycerophosphodiester phosphodiesterase (Glycerophosphoglycerol), EC 3.1.4.46
   H2O + Glycerophosphoglycerol -> H+ + Glycerol-3-phosphate + Glycerol  (cytosol)
   Genes: MALG_RS19605 and MALG_RS15180 and MALG_RS19980 and MALG_RS00085

64. Lysophospholipase L2 (2-acylglycerophosphoglycerol, n-C12:0), EC 3.1.1.5
   H2O + 2-Acyl-sn-glycero-3-phosphoglycerol dodecanoyl <-> H+ + ddca + Glycerophosphoglycerol  (cytosol)
   Genes: MALG_RS05425

65. Lysophospholipase L1 (2-acylglycerophosphoethanolamine, n-C12:0) (periplasm), EC 3.1.1.5
   H2O + 1-Acyl-sn-glycero-3-phosphoethanolamine dodecanoyl <-> H+ + Glycerophosphoethanolamine + ddca  (cytosol)
   Genes: MALG_RS05425

66. Lysophospholipase L2 (2-acylglycerophosphoethanolamine, n-C18:1), EC 3.1.1.5
   H2O + 2-Acyl-sn-glycero-3-phosphoethanolamine octadec-11-enoyl <-> H+ + Glycerophosphoethanolamine + octadecenoate  (cytosol)
   Genes: MALG_RS05425

67. Lysophospholipase L2 (2-acylglycerophosphoethanolamine, n-C14:0), EC 3.1.1.5
   H2O + 2-Acyl-sn-glycero-3-phosphoethanolamine tetradecanoyl <-> H+ + Glycerophosphoethanolamine + Myristic acid  (cytosol)
   Genes: MALG_RS05425

68. Lysophospholipase L2 (2-acylglycerophosphoethanolamine, n-C18:0), EC 3.1.1.5
   H2O + 2-Acyl-sn-glycero-3-phosphoethanolamine (n-C18:0) <-> H+ + Glycerophosphoethanolamine + ocdca  (cytosol)
   Genes: MALG_RS05425

69. Lysophospholipase L1 (2-acylglycerophosphoethanolamine, n-C14:0) (periplasm), EC 3.1.1.5
   H2O + 1-Acyl-sn-glycero-3-phosphoethanolamine tetradecanoyl <-> H+ + Glycerophosphoethanolamine + Myristic acid  (cytosol)
   Genes: MALG_RS05425

70. sn-Glycero-3-phosphoethanolamine glycerophosphohydrolase, EC 3.1.4.2, 3.1.4.46
   H2O + Glycerophosphoethanolamine -> H+ + Glycerol-3-phosphate + Aminoethanol  (cytosol)
   Genes: MALG_RS19605 and MALG_RS15180 and MALG_RS19980 and MALG_RS00085
   KEGG R01470

71. Lysophospholipase L1 (2-acylglycerophosphoethanolamine, n-C16:0) (periplasm), EC 3.1.1.5
   H2O + 1-Acyl-sn-glycero-3-phosphoethanolamine hexadecanoyl <-> H+ + Palmitate + Glycerophosphoethanolamine  (cytosol)
   Genes: MALG_RS05425

72. Lysophospholipase L1 (2-acylglycerophosphoglycerol, n-C16:0) (periplasm), EC 3.1.1.5
   H2O + 1-Acyl-sn-glycero-3-phosphoglycerol hexadecanoyl <-> H+ + Palmitate + Glycerophosphoglycerol  (cytosol)
   Genes: MALG_RS05425

73. Lysophospholipase L2 (2-acylglycerophosphoglycerol, n-C16:0), EC 3.1.1.5
   H2O + 2-Acyl-sn-glycero-3-phosphoglycerol hexadecanoyl <-> H+ + Palmitate + Glycerophosphoglycerol  (cytosol)
   Genes: MALG_RS05425

74. Lysophospholipase L1 (2-acylglycerophosphoglycerol, n-C18:0) (periplasm), EC 3.1.1.5
   H2O + 1-Acyl-sn-glycero-3-phosphoglycerol octadecanoyl <-> H+ + ocdca + Glycerophosphoglycerol  (cytosol)
   Genes: MALG_RS05425

75. Lysophospholipase L2 (2-acylglycerophosphoglycerol, n-C18:0), EC 3.1.1.5
   H2O + 2-Acyl-sn-glycero-3-phosphoglycerol octadecanoyl <-> H+ + ocdca + Glycerophosphoglycerol  (cytosol)
   Genes: MALG_RS05425

76. Lysophospholipase L1 (2-acylglycerophosphoglycerol, n-C14:1) (periplasm), EC 3.1.1.5
   H2O + 1-Acyl-sn-glycero-3-phosphoglycerol tetradec-7-enoyl <-> H+ + Glycerophosphoglycerol + tetradecenoate  (cytosol)
   Genes: MALG_RS05425

77. Lysophospholipase L2 (2-acylglycerophosphoglycerol, n-C14:0), EC 3.1.1.5
   H2O + 2-Acyl-sn-glycero-3-phosphoglycerol tetradecanoyl <-> H+ + Glycerophosphoglycerol + Myristic acid  (cytosol)
   Genes: MALG_RS05425

78. Lysophospholipase L2 (2-acylglycerophosphoglycerol, n-C18:1), EC 3.1.1.5
   H2O + 2-Acyl-sn-glycero-3-phosphoglycerol octadec-11-enoyl <-> H+ + Glycerophosphoglycerol + octadecenoate  (cytosol)
   Genes: MALG_RS05425

79. Lysophospholipase L1 (2-acylglycerophosphoglycerol, n-C12:0) (periplasm), EC 3.1.1.5
   H2O + 1-Acyl-sn-glycero-3-phosphoglycerol dodecanoyl <-> H+ + ddca + Glycerophosphoglycerol  (cytosol)
   Genes: MALG_RS05425

80. Lysophospholipase L1 (2-acylglycerophosphoglycerol, n-C14:0) (periplasm), EC 3.1.1.5
   H2O + 1-Acyl-sn-glycero-3-phosphoglycerol tetradecanoyl <-> H+ + Glycerophosphoglycerol + Myristic acid  (cytosol)
   Genes: MALG_RS05425

81. Lysophospholipase L1 (2-acylglycerophosphoglycerol, n-C18:1) (periplasm), EC 3.1.1.5
   H2O + 1-Acyl-sn-glycero-3-phosphoglycerol octadec-11-enoyl <-> H+ + Glycerophosphoglycerol + octadecenoate  (cytosol)
   Genes: MALG_RS05425

82. Lysophospholipase L2 (2-acylglycerophosphoglycerol, n-C16:1), EC 3.1.1.5
   H2O + 2-Acyl-sn-glycero-3-phosphoglycerol hexadec-9-enoyl <-> H+ + Glycerophosphoglycerol + hexadecenoate  (cytosol)
   Genes: MALG_RS05425

83. Lysophospholipase L2 (2-acylglycerophosphoethanolamine, n-C16:1), EC 3.1.1.5
   H2O + 2-Acyl-sn-glycero-3-phosphoethanolamine hexadec-9-enoyl <-> H+ + Glycerophosphoethanolamine + hexadecenoate  (cytosol)
   Genes: MALG_RS05425

84. Lysophospholipase L1 (2-acylglycerophosphoethanolamine, n-C14:1) (periplasm), EC 3.1.1.5
   H2O + 1-Acyl-sn-glycero-3-phosphoethanolamine tetradec-7-enoyl <-> H+ + Glycerophosphoethanolamine + tetradecenoate  (cytosol)
   Genes: MALG_RS05425

85. 1-tetradec-7-enoyl-sn-glycerol 3-phosphate O-acyltransferase (n-C14:1), EC 2.3.1.51
   H+ + Tetradecenoyl-ACP + 1-tetradec-7-enoyl-sn-glycerol 3-phosphate -> ACP + 1,2-ditetradec-7-enoyl-sn-glycerol 3-phosphate  (cytosol)
   Genes: MALG_RS07785

86. CDP-diacylglycerol synthetase (n-C14:1), EC 2.7.7.41
   CTP + 1,2-ditetradec-7-enoyl-sn-glycerol 3-phosphate <-> PPi + H+ + CDP-1,2-ditetradec-7-enoylglycerol  (cytosol)
   Genes: MALG_RS08570

87. Phosphatidylserine syntase (n-C14:1), EC 2.7.8.8
   L-Serine + CDP-1,2-ditetradec-7-enoylglycerol -> CMP + 2 H+ + phosphatidylserine ditetradec-7-enoyl  (cytosol)
   Genes: MALG_RS19285

88. Phosphatidylserine decarboxylase (n-C14:1), EC 4.1.1.65
   2 H+ + phosphatidylserine ditetradec-7-enoyl <-> CO2 + phosphatidylethanolamine ditetradec-7-enoyl  (cytosol)
   Genes: MALG_RS19290

89. 1-octadecanoyl-sn-glycerol 3-phosphate O-acyltransferase (n-C18:0), EC 2.3.1.51
   2 H+ + Octadecanoyl-ACP + 1-octadecanoyl-sn-glycerol 3-phosphate -> ACP + 1,2-dioctadecanoyl-sn-glycerol 3-phosphate  (cytosol)
   Genes: MALG_RS07785

90. CDP-diacylglycerol synthetase (n-C18:0), EC 2.7.7.41
   CTP + 1,2-dioctadecanoyl-sn-glycerol 3-phosphate <-> PPi + H+ + CDP-1,2-dioctadecanoylglycerol  (cytosol)
   Genes: MALG_RS08570

91. Phosphatidylserine syntase (n-C18:0), EC 2.7.8.8
   L-Serine + CDP-1,2-dioctadecanoylglycerol -> CMP + 2 H+ + phosphatidylserine dioctadecanoyl  (cytosol)
   Genes: MALG_RS19285

92. Phosphatidylserine decarboxylase (n-C18:0), EC 4.1.1.65
   2 H+ + phosphatidylserine dioctadecanoyl <-> CO2 + phosphatidylethanolamine dioctadecanoyl  (cytosol)
   Genes: MALG_RS19290

93. sn-Glycero-3-phosphocholine glycerophosphohydrolase, EC 3.1.4.2, 3.1.4.46
   H2O + Glycerophosphocholine -> H+ + Glycerol-3-phosphate + Choline  (cytosol)
   Genes: MALG_RS19605 and MALG_RS15180 and MALG_RS19980 and MALG_RS00085
   KEGG R01030

94. Lysophospholipase L2 (2-acylglycerophosphoglycerol, n-C14:1), EC 3.1.1.5
   H2O + 2-Acyl-sn-glycero-3-phosphoglycerol tetradec-7-enoyl -> H+ + Glycerophosphoglycerol + tetradecenoate  (cytosol)
   Genes: MALG_RS05425

95. Lysophospholipase L2 (2-acylglycerophosphoethanolamine, n-C14:1), EC 3.1.1.5
   H2O + 2-Acyl-sn-glycero-3-phosphoethanolamine tetradec-7-enoyl -> H+ + Glycerophosphoethanolamine + tetradecenoate  (cytosol)
   Genes: MALG_RS05425

96. Lysophospholipase L1 (2-acylglycerophosphoethanolamine, n-C18:0) (periplasm), EC 3.1.1.5
   H2O + H+ + L-2-Lysophosphatidylethanolamine -> Glycerophosphoethanolamine + ocdca  (cytosol)
   Genes: MALG_RS05425

97. Lysophospholipase L2 (2-acylglycerophosphotidate, n-C14:1), EC 3.1.1.5
   H2O + 2-tetradec-7-enoyl-sn-glycerol 3-phosphate -> 2 H+ + Glycerol-3-phosphate + tetradecenoate  (cytosol)
   Genes: MALG_RS05425